One subsystem of cerevisiaeMod3 (notblank/Sacaromises-B-and-C), a genome-scale metabolic model of Saccharomyces cerevisiae S288C: 7 reactions and 3 genes.
The model file names no subsystems; reactions are grouped by the subsystem or pathway that their identifiers have in BiGG, VMH, KEGG or MetaCyc, so a group may be only a fragment of its pathway.

- ATP + 1D myo Inositol 1 4 5 trisphosphate → ADP + H+ + 1D myo Inositol 1 4 5 6 tetrakisphosphate in the nucleus. Inositol 1 4 5 triphosphate 6 kinase  nucleus, encoded by ARG82.
- ATP + 1D myo Inositol 1 4 5 6 tetrakisphosphate → ADP + H+ + 1D myo Inositol 1 3 4 5 6 pentakisphosphate in the nucleus. Inositol 1 4 5 6  tetrakisphosphate 3 kinase  nucleus, encoded by ARG82.
- ATP + 1D myo Inositol 1 4 5 trisphosphate → ADP + H+ + 1D myo Inositol 1 3 4 5 tetrakisphosphate in the nucleus. Inositol 1 4 5 trisphosphate 3 kinase  nucleus, encoded by ARG82.
- ATP + 1D myo Inositol 1 3 4 5 tetrakisphosphate → ADP + H+ + 1D myo Inositol 1 3 4 5 6 pentakisphosphate in the nucleus. Inositol 1 3 4 5 triphosphate 6 kinase  nucleus, encoded by ARG82.
- D-Glucose 6-phosphate → 1D-myo-Inositol 1-phosphate in the cytosol. Myo Inositol 1 phosphate synthase (EC 5.5.1.4), encoded by INO1.
- H2O + 5 Diphosphoinositol pentakisphosphate → H+ + Myo-Inositol hexakisphosphate + Phosphate in the cytosol. 5 diphosphoinositol 1 2 3 4 6 pentakisphosphate diphosphohydrolase (EC 3.6.1.52), encoded by DDP1.
- H2O + Diphosphoinositol tetrakisphosphate → H+ + 1D myo Inositol 1 3 4 5 6 pentakisphosphate + Phosphate in the cytosol. Diphosphoinositol 1 3 4 6 tetrakisphosphate diphosphohydrolase, encoded by DDP1.

Subsystem: Inositol phosphate metabolism